One subsystem of nim2_transposed_filled_constrained (YahyaFarooqi/AntiGEM), a genome-scale metabolic model of Bacillus subtilis subsp. subtilis str. 168: 9 reactions and 13 genes.
The model file names no subsystems; reactions are grouped by the subsystem or pathway that their identifiers have in BiGG, VMH, KEGG or MetaCyc, so a group may be only a fragment of its pathway.

1. Lipoteichoic acid synthesis  n24   linked  glucose substituted
   2400 CDPglycerol + Diglucosyl 1 2 diacylglycerol + 2400 UDPglucose => 2400 CMP + 4800 H+ + Lipoteichoic acid n24 linked glucose substituted + 2400 UDP  (cytosol)

2. Lipoteichoic acid synthesis  n24   linked  N acetylglucosamine substituted
   2400 CDPglycerol + Diglucosyl 1 2 diacylglycerol + 2400 UDP-N-acetyl-D-glucosamine => 2400 CMP + 4800 H+ + Lipoteichoic acid n24 linked N acetyl D glucosamine + 2400 UDP  (cytosol)

3. Lipoteichoic acid synthesis  n24   linked  unsubstituted
   2400 CDPglycerol + Diglucosyl 1 2 diacylglycerol => 2400 CMP + 2400 H+ + Lipoteichoic acid n24 linked unsubstituted  (cytosol)

4. Lipoteichoic acid synthesis  n24   unliked  D alanine substituted
   2400 D-Alanine + 2400 ATP + 2400 CDPglycerol + Diglucosyl 1 2 diacylglycerol + 2400 H2O => 2400 AMP + 2400 CMP + 4800 H+ + Lipoteichoic acid n24 linked D alanine substituted + 2400 Diphosphate  (cytosol)
   Genes: dltA and dltB and dltC and dltD

5. Peptidoglycan subunit synthesis
   Undecaprenyl-diphospho-N-acetylmuramoyl-(N-acetylglucosamine)-L-ala-D-glu-meso-2,6-diaminopimeloyl-D-ala-D-ala => H+ + Peptidoglycan subunit of Bacillus subtilis + Undecaprenyl diphosphate  (cytosol)

6. Glycerol teichoic acid  n45   unlinked  unsubstituted
   45 CDPglycerol + UDP-N-acetyl-D-glucosamine + UDP-N-acetyl-D-mannosamine => 45 CMP + Glycerol teichoic acid n45 unlinked unsubstituted + 46 H+ + UDP + UMP  (cytosol)
   Genes: tagA and tagB and tagF and tagG and tagH and tagO

7. Minor teichoic acid synthesis  n30
   30 H2O + 30 UDP N acetyl D galactosamine + 30 UDPglucose => 60 H+ + Minor teichoic acid acetylgalactosamine glucose phosphate n30 + 30 UDP + 30 UMP  (cytosol)
   Genes: ggaA and ggaB

8. Glycerol teichoic acid  n45   unlinked  D ala substituted
   45 D-Alanine + 45 ATP + 45 CDPglycerol + 45 H2O + UDP-N-acetyl-D-glucosamine + UDP-N-acetyl-D-mannosamine => 45 AMP + 45 CMP + Glycerol teichoic acid n45 unlinked D ala substituted + 91 H+ + 45 Diphosphate + UDP + UMP  (cytosol)
   Genes: dltA and dltB and dltC and dltD and tagA and tagB and tagF and tagG and tagH and tagO

9. Glycerol teichoic acid  n45   unlinked  glucose substituted
   45 CDPglycerol + H2O + UDP-N-acetyl-D-glucosamine + UDP-N-acetyl-D-mannosamine + 45 UDPglucose => 45 CMP + Glycerol teichoic acid n45 unlinked glucose substituted + 91 H+ + 46 UDP + UMP  (cytosol)
   Genes: tagA and tagB and tagE and tagF and tagG and tagH and tagO

Genes: dltA, dltB, dltC, dltD, tagA, tagB, tagF, tagG, tagH, tagO, ggaA, ggaB, tagE

Subsystem: Cell wall